Pathway: Base excision repair - Francisella tularensis subsp. holarctica FTNF002-00
KEGG pathway fta03410
Organism: Francisella tularensis subsp. holarctica FTNF002-00 (Prokaryotes > Bacteria > other Gammaproteobacteria > Francisella)
Derived from the reference map by orthology, which does not show that the pathway is active here.
Class: Genetic Information Processing > Replication and repair

Base excision repair (BER) is the predominant DNA damage repair pathway for the processing of small base lesions, derived from oxidation and alkylation damages. BER is normally defined as DNA repair initiated by lesion-specific DNA glycosylases and completed by either of the two sub-pathways: short-patch BER where only one nucleotide is replaced and long-patch BER where 2-13 nucleotides are replaced. Each sub-pathway of BER relies on the formation of protein complexes that assemble at the site of the DNA lesion and facilitate repair in a coordinated fashion. This process of complex formation appears to provide an increase in specificity and efficiency to the BER pathway, thereby facilitating the maintenance of genome integrity by preventing the accumulation of highly toxic repair intermediates.

Genes:
nth (FTA_0971): endonuclease III [K10773; EC 3.2.2.-, 4.2.99.18]
ung (FTA_0561): uracil-DNA glycosylase [K03648; EC 3.2.2.27]
FTA_0989: 3-methyladenine DNA glycosylase [K03652; EC 3.2.2.21]
mutM (FTA_1627): formamidopyrimidine-DNA glycosylase [K10563; EC 3.2.2.23, 4.2.99.18]
xthA (FTA_1317): exodeoxyribonuclease III [K01142; EC 3.1.11.2]
polA (FTA_1763): multifunctional DNA polymerase I [K02335; EC 2.7.7.7]
recJ (FTA_1670): single-stranded-DNA-specific exonuclease RecJ [K07462; EC 3.1.-.-]
ligA (FTA_0711): DNA ligase, NAD-dependent [K01972; EC 6.5.1.2]
